Pentose phosphate pathway in Staphylococcus aureus Bmb9393
Subsystem of 1321369.3 (emmamglass/PATHGENN), a genome-scale metabolic model of Staphylococcus aureus Bmb9393. It holds 21 reactions and 28 genes.
The model file names no subsystems; reactions are grouped by the subsystem or pathway that their identifiers have in BiGG, VMH, KEGG or MetaCyc, so a group may be only a fragment of its pathway.
Identifiers like sau:SA2220 are KEGG genes, often of other species, which seem to stand in for this genome's matching genes.

reaction | equation | compartment | EC | gene rule | PMID
ATP:(R)-glycerate 2-phosphotransferase | Glycerate + ATP <-> 2-Phospho-D-glycerate + ADP + H+ | cytosol | 2.7.1.-, 2.7.1.165, 2.7.1.31 | sau:SA2220 or caer:CSV91_07250 or sam:MW0704 | -
Ribokinase | D-Ribose + ATP <-> ribose-5-phosphate + ADP + H+ | cytosol | 2.7.1.15 | mbj:KQ51_01759 or sar:SAR0266 | -
5-phosphoribose pyrophosphorylase | ATP + ribose-5-phosphate <-> AMP + H+ + PRPP | cytosol | 2.7.6.1 | sau:SA0458 | -
5-phosphoribose isomerase | ribose-5-phosphate <-> D-Ribulose5-phosphate | cytosol | 5.3.1.6 | pcay:FRD00_24375 or tmt:Tmath_0186 or sau:SA2127 | -
Erythrose-4-Phosphate Epimerase | D-Ribulose5-phosphate <-> D-Xylulose5-phosphate | cytosol | 5.1.3.1 | sau:SA1065 | -
Transketolase | D-Xylulose5-phosphate + alpha-D-Ribose 5-phosphate <-> Glyceraldehyde3-phosphate + Sedoheptulose7-phosphate | cytosol | 2.2.1.1 | apv:Apar_0129 or sau:SA1177 | -
2-Deoxy-D-Ribose-5-Phosphate Acetaldehyde-Lyase (D-Glyceraldehyde-3-Phosphate-Forming) | deoxyribose-5-phosphate <-> Glyceraldehyde3-phosphate + Acetaldehyde | cytosol | 4.1.2.4 | sac:SACOL2129 or sar:SAR0140 | -
Transaldolase | Sedoheptulose7-phosphate + Glyceraldehyde3-phosphate <-> D-Erythrose4-phosphate + D-fructose-6-phosphate | cytosol | 2.2.1.2 | sah:SaurJH1_1868 | -
D-Fructose 6-phosphate:D-glyceraldehyde-3-phosphate glycolaldehyde transferase | D-Xylulose5-phosphate + D-Erythrose4-phosphate <-> Glyceraldehyde3-phosphate + 6-O-phosphonato-beta-D-fructofuranose | cytosol | 2.2.1.1 | apv:Apar_0129 or sau:SA1177 | -
D-Arabino-Hex-3-Ulose-6-Phosphate Isomerase | D-arabino-6-Phospho-hex-3-ulose <-> 6-O-phosphonato-beta-D-fructofuranose | cytosol | 5.3.1.27 | sau:SA0529 | -
Phosphogluconate Dehydrogenase (Decarboxylating) | 6-Phospho-D-gluconate + NADP <-> NADPH + CO2 + D-Ribulose5-phosphate | cytosol | 1.1.1.351, 1.1.1.44 | mkr:MKOR_00050 or sau:SA1342 or snu:SPNA45_01674 | -
D-Arabino-Hex-3-Ulose-6-Phosphate Formaldehyde-Lyase (D-Ribulose-5-Phosphate-Forming) | Formaldehyde + D-Ribulose5-phosphate <-> D-arabino-6-Phospho-hex-3-ulose | cytosol | 4.1.2.43 | sau:SA0528 | -
Phosphoglucomutase | Ribose 1-phosphate <-> alpha-D-Ribose 5-phosphate | cytosol | 5.4.2.2, 5.4.2.7 | sac:SACOL2501 or sau:SA0134 or salx:SALLE_v1c03860 | -
2-Deoxy-D-ribose 1-phosphate 1,5-phosphomutase | deoxyribose-1-phosphate <-> deoxyribose-5-phosphate | cytosol | 5.4.2.7 | sau:SA0134 | -
Deoxyribokinase | ADP + H+ + deoxyribose-5-phosphate <-> Thyminose + ATP | cytosol | 2.7.1.15 | mbj:KQ51_01759 or sar:SAR0266 | -
beta-D-Glucose:NADP+ 1-oxoreductase | NADP + beta-D-Glucose <-> NADPH + H+ + Gluconolactone | cytosol | 1.1.1.119, 1.1.1.47 | fpsz:AMR72_17290 | -
D-Glucono-1,5-lactone lactonohydrolase | Gluconolactone + H2O <-> GLCN + H+ | cytosol | 3.1.1.17 | lyg:C1N55_02070 | -
Gluconokinase | ATP + GLCN <-> ADP + H+ + 6-Phospho-D-gluconate | cytosol | 2.7.1.12 | sac:SACOL2515 | -
6-Phosphogluconolactonase | H2O + 6-phospho-D-glucono-1-5-lactone <-> H+ + 6-Phospho-D-gluconate | cytosol | 3.1.1.31 | sam:MW1862 | -
beta-D-Glucose:NAD+ 1-oxoreductase | NAD + beta-D-Glucose <-> NADH + H+ + Gluconolactone | cytosol | 1.1.1.118, 1.1.1.47 | fpsz:AMR72_17290 | -
6-phosphoglucose dehydrogenase | NADP + beta-D-Glucose 6-phosphate <-> 6-phospho-D-glucono-1-5-lactone + NADPH + H+ | cytosol | 1.1.1.49 | sau:SA1336 | -

Genes: sau:SA2220, caer:CSV91_07250, sam:MW0704, sau:SA1065, sac:SACOL2129, sar:SAR0140, mbj:KQ51_01759, sar:SAR0266, mkr:MKOR_00050, sau:SA1342, snu:SPNA45_01674, sau:SA0458, pcay:FRD00_24375, tmt:Tmath_0186, sau:SA2127, sah:SaurJH1_1868, sac:SACOL2501, sau:SA0134, salx:SALLE_v1c03860, sau:SA0528, apv:Apar_0129, sau:SA1177, lyg:C1N55_02070, fpsz:AMR72_17290, sau:SA1336, sac:SACOL2515, sau:SA0529, sam:MW1862